LNT-DEGRADATION in Diaphorobacter nitroreducens
Subsystem of Diaphorobacter-nitroreducens (paromita98/RECONSTRUCTION-OF-GENOME-SCALE-METABOLIC-MODEL), a genome-scale metabolic model of Diaphorobacter nitroreducens. It holds 7 reactions and 4 genes.

reaction | equation | compartment | EC | gene rule | PMID
ATP phosphohydrolase (disaccharide-importing) | H2O [cytosol] + ATP [cytosol] + LACT [extracellular space] => Phosphate [cytosol] + H+ [cytosol] + ADP [cytosol] + LACT [cytosol] | several | 3.6.3.18, 7.5.2.2 | NZ_CP016278_1_101629_102651 or NZ_CP016278_1_1420237_1419104 or NZ_CP016278_1_2354380_2355369 | -
ATP phosphohydrolase (disaccharide-importing) | H2O [cytosol] + ATP [cytosol] + Amylotriose [extracellular space] => Phosphate [cytosol] + H+ [cytosol] + ADP [cytosol] + Amylotriose [cytosol] | several | 3.6.3.18, 7.5.2.2 | NZ_CP016278_1_101629_102651 or NZ_CP016278_1_1420237_1419104 or NZ_CP016278_1_2354380_2355369 | -
ATP phosphohydrolase (disaccharide-importing) | H2O [cytosol] + ATP [cytosol] + Maltoheptaose [extracellular space] => Phosphate [cytosol] + H+ [cytosol] + ADP [cytosol] + Maltoheptaose [cytosol] | several | 3.6.3.18, 7.5.2.2 | NZ_CP016278_1_101629_102651 or NZ_CP016278_1_1420237_1419104 or NZ_CP016278_1_2354380_2355369 | -
ATP phosphohydrolase (disaccharide-importing) | H2O [cytosol] + ATP [cytosol] + TRHL [extracellular space] => Phosphate [cytosol] + H+ [cytosol] + TRHL [cytosol] + ADP [cytosol] | several | 3.6.3.18 | NZ_CP016278_1_101629_102651 or NZ_CP016278_1_1420237_1419104 or NZ_CP016278_1_2354380_2355369 or NZ_CP016278_1_2850464_2848818 | -
ATP phosphohydrolase (disaccharide-importing) | H2O [cytosol] + ATP [cytosol] + Stachyose [extracellular space] => Phosphate [cytosol] + H+ [cytosol] + ADP [cytosol] + Stachyose [cytosol] | several | 3.6.3.18, 7.5.2.2 | NZ_CP016278_1_101629_102651 or NZ_CP016278_1_1420237_1419104 or NZ_CP016278_1_2354380_2355369 | -
ATP phosphohydrolase (lbeta-lactose importing) | H2O [cytosol] + ATP [cytosol] + beta-Lactose [extracellular space] => Phosphate [cytosol] + H+ [cytosol] + ADP [cytosol] + beta-Lactose [cytosol] | several | 3.6.3.18, 7.5.2.2 | NZ_CP016278_1_101629_102651 or NZ_CP016278_1_1420237_1419104 or NZ_CP016278_1_2354380_2355369 | -
Lacto-N-biose ABC transporter | H2O [cytosol] + ATP [cytosol] + Lacto-N-biose [extracellular space] => Phosphate [cytosol] + H+ [cytosol] + ADP [cytosol] + Lacto-N-biose [cytosol] | several | 3.6.3.18, 7.5.2.2 | NZ_CP016278_1_101629_102651 or NZ_CP016278_1_1420237_1419104 or NZ_CP016278_1_2354380_2355369 | -